One subsystem of 1916232.0 (lanl/friendlyNets), a genome-scale metabolic model of Candidatus Gastranaerophilales bacterium HUM_20: 10 reactions and 7 genes.
The model file names no subsystems; reactions are grouped by the subsystem or pathway that their identifiers have in BiGG, VMH, KEGG or MetaCyc, so a group may be only a fragment of its pathway.

- CTP + L-Cysteine + 4-phosphopantothenate -> CMP + (R)-4'-Phosphopantothenoyl-L-cysteine + PPi + 2 H+ in the cytosol. (R)-4'-Phosphopantothenate:L-cysteine ligase (EC 6.3.2.5), encoded by DAB20251.1 or DAB23542.1.
- H+ + (R)-4'-Phosphopantothenoyl-L-cysteine -> CO2 + Phosphopantetheine in the cytosol. N-[(R)-4'-Phosphopantothenoyl]-L-cysteine carboxy-lyase (EC 4.1.1.36), encoded by DAB20251.1 or DAB23542.1.
- Phosphopantetheine + ATP -> PPi + Dephospho-CoA in the cytosol. ATP:pantetheine-4'-phosphate adenylyltransferase (EC 2.7.7.3), encoded by DAB19449.1.
- Dephospho-CoA + ATP -> ADP + CoA + H+ in the cytosol. ATP:dephospho-CoA 3'-phosphotransferase (EC 2.7.1.24), encoded by DAB20652.1.
- ATP + L-Cysteine + 4-phosphopantothenate -> PPi + AMP + 2 H+ + (R)-4'-Phosphopantothenoyl-L-cysteine in the cytosol. (R)-4'-Phosphopantothenate:L-cysteine ligase (EC 6.3.2.5, 6.3.2.51), encoded by DAB20251.1 or DAB23542.1.
- Pantoate + NADP <-> 2-Dehydropantoate + NADPH + H+ in the cytosol. (R)-Pantoate:NADP+ 2-oxidoreductase (EC 1.1.1.169), encoded by DAB22686.1.
- H2O + 3-Methyl-2-oxobutanoate + 5-10-Methylenetetrahydrofolate <-> Tetrahydrofolate + 2-Dehydropantoate in the cytosol. 5,10-Methylenetetrahydrofolate:3-methyl-2-oxobutanoate hydroxymethyltransferase (EC 2.1.2.11), encoded by DAB19869.1.
- ALCTT + NADPH + H+ <-> NADP + 2,3-Dihydroxy-isovalerate in the cytosol. 2,3-Dihydroxy-3-methylbutanoate:NADP+ oxidoreductase (isomerizing) (EC 1.1.1.86), encoded by DAB24633.1.
- 2,3-Dihydroxy-isovalerate -> H2O + 3-Methyl-2-oxobutanoate in the cytosol. 2,3-Dihydroxy-3-methylbutanoate hydro-lyase (EC 4.2.1.9), no gene assigned.
- CoA + apo-ACP -> Adenosine 3-5-bisphosphate + ACP in the cytosol. CoA:apo-[acyl-carrier-protein] pantetheinephosphotransferase (EC 2.7.8.-, 2.7.8.7), no gene assigned.

Subsystem: Pantothenate and CoA biosynthesis